One subsystem of AGORA2 Lactococcus garvieae 8831, a genome-scale metabolic model of Lactococcus garvieae 8831, version 2.01: 9 reactions and 14 genes.
Reactions are grouped by the subsystem they have in other AGORA2 strains.

reaction | equation | compartment | EC | gene rule | PMID
aspartate-semialdehyde dehydrogenase | L-Aspartate 4-semialdehyde + NADP+ + phosphate <-> 4-Phospho-L-aspartate + H+ + NADPH | cytoplasm | 1.2.1.11 | 913847.4.1925_2.peg | -
aspartate kinase | L-aspartate + ATP <-> 4-Phospho-L-aspartate + ADP | cytoplasm | 2.7.2.4 | 913847.4.1924.peg | -
choline dehydrogenase | Choline + NAD+ -> betaine aldehyde + H+ + NADH | cytoplasm | 1.1.1.-, 1.1.1.1 | WP_035005324.1 or LG8831_RS0110350 or WP_029345651.1 or LG8831_RS0107575 or LG8831_RS0102820 | -
glycine cleavage complex | S-Aminomethyldihydrolipoylprotein + 5,6,7,8-Tetrahydrofolate -> Dihydrolipolprotein + 5,10-Methylenetetrahydrofolate + Ammonium | cytoplasm | 2.1.2.10 | LG8831_RS0104580 or WP_019293569.1 | -
glycine-cleavage complex | Dihydrolipolprotein + NAD+ -> H+ + Lipoylprotein + NADH | cytoplasm | 1.8.1.4 | WP_019293961.1 | -
Glycine Hydroxymethyltransferase, Reversible | L-serine + 5,6,7,8-Tetrahydrofolate <-> Glycine + H2O + 5,10-Methylenetetrahydrofolate | cytoplasm | 2.1.2.1 | 913847.4.650.peg | -
glycine C-acetyltransferase | Acetyl-CoA + Glycine <-> L-2-amino-3-oxobutanoic acid + CoA | cytoplasm | 2.3.1.29 | 913847.4.1010_4.peg | -
L-threonine dehydrogenase | NAD+ + L-threonine -> L-2-amino-3-oxobutanoic acid + H+ + NADH | cytoplasm | 1.1.1.103 | 913847.4.1009.peg | -
L-Threonine Deaminase | L-threonine -> 2-Oxobutanoate + Ammonium | cytoplasm | 4.3.1.19 | 913847.4.63_2.peg | -

Genes: 913847.4.1925_2.peg, 913847.4.1924.peg, WP_035005324.1, LG8831_RS0110350, WP_029345651.1, LG8831_RS0107575, LG8831_RS0102820, LG8831_RS0104580, WP_019293569.1, WP_019293961.1, 913847.4.650.peg, 913847.4.1010_4.peg, 913847.4.1009.peg, 913847.4.63_2.peg

Subsystem: Glycine, serine, alanine, and threonine metabolism